Pathway: alpha-Linolenic acid metabolism - Shewanella baltica OS185
KEGG pathway sbm00592
Organism: Shewanella baltica OS185 (Prokaryotes > Bacteria > other Gammaproteobacteria > Shewanella)
The steps and any description are KEGG's general ones. This genome's genes are matched to them by orthology.
Class: Metabolism > Lipid metabolism

Reactions
3-Oxo-OPC8-CoA => OPC6-CoA. OPC6-CoA + Acetyl-CoA <=> CoA + 3-Oxo-OPC8-CoA (R07891, EC 2.3.1.16). Catalysed by acetyl-CoA acyltransferase: Shew185_0015, Shew185_2781.
3-Oxo-OPC6-CoA => OPC4-CoA. OPC4-CoA + Acetyl-CoA <=> CoA + 3-Oxo-OPC6-CoA (R07895, EC 2.3.1.16). Catalysed by acetyl-CoA acyltransferase: Shew185_0015, Shew185_2781.
3-Oxo-OPC4-CoA => (+)-7-Isojasmonic acid CoA. (+)-7-Isojasmonic acid CoA + Acetyl-CoA <=> CoA + 3-Oxo-OPC4-CoA (R07899, EC 2.3.1.16). Catalysed by acetyl-CoA acyltransferase: Shew185_0015, Shew185_2781.
Phosphatidylcholine => (9Z,12Z,15Z)-Octadecatrienoic acid. Phosphatidylcholine + H2O <=> 1-Acyl-sn-glycero-3-phosphocholine + (9Z,12Z,15Z)-Octadecatrienoic acid (R07859, EC 3.1.1.4). Catalysed by phospholipase A1/A2: Shew185_0926.
Phosphatidylcholine => (9Z,12Z,15Z)-Octadecatrienoic acid. Phosphatidylcholine + H2O <=> 2-Acyl-sn-glycero-3-phosphocholine + (9Z,12Z,15Z)-Octadecatrienoic acid (R07860, EC 3.1.1.32). Catalysed by phospholipase A1/A2: Shew185_0926.
